Redox Metabolism in an organism or community that the file does not name
Subsystem of SRR9275141.asm1 (Gibbons-Lab/2021_microbiome_course_data), a genome-scale metabolic model of an organism or community that the file does not name. It holds 5 reactions and 4 genes.
The model file names no subsystems; reactions are grouped by the subsystem or pathway that their identifiers have in BiGG, VMH, KEGG or MetaCyc, so a group may be only a fragment of its pathway.

1. Aldehyde dehydrogenase  formaldehyde  NAD (ALDD1), EC 1.2.1.46
   Formaldehyde + H2O + NAD+ => Formate + 2 H+ + NADH  (cytosol)
   Genes: k141_42_110 or k141_42_145

2. FORMCOAL
   ATP + CoA + Formate <=> AMP + Formyl-CoA(4-) + Diphosphate  (cytosol)

3. Formyl coa hydrolase (FCOAH2), EC 3.1.2.10
   Formyl-CoA(4-) + H2O => CoA + Formate + H+  (cytosol)
   Genes: k141_14_83

4. CMCBTFL
   Carboxymycobactin T (R=8 carbon, final carbon is carboxyl group) [cytosol] + Iron (Fe3+) [extracellular space] => Iron(III) chelated carboxymycobactin T (R=8 carbon, final carbon is carboxyl group) [cytosol]
   Genes: k141_12_29

5. CMCBTFU
   Iron(III) chelated carboxymycobactin T (R=8 carbon, final carbon is carboxyl group) => Carboxymycobactin T (R=8 carbon, final carbon is carboxyl group) + Iron (Fe3+) + H+  (cytosol)
   Genes: k141_12_29